One subsystem of BiGGr 316435_58, a genome-scale metabolic model of Escherichia coli Nissle 1917 (genome 316435.58): 8 reactions and 12 genes.
The model file names no subsystems; reactions are grouped by the subsystem or pathway that their identifiers have in BiGG, VMH, KEGG or MetaCyc, so a group may be only a fragment of its pathway.

- L-alanine <-> D-alanine in the cytosol. alanine racemase (EC 5.1.1.1), encoded by KGLFJDOJ_04545 or KGLFJDOJ_02848. Rhea 20249.
- 2-oxoglutarate(2-) + L-alanine <-> L-glutamate(1-) + pyruvate in the cytosol. L-alanine transaminase (EC 2.6.1.2), encoded by KGLFJDOJ_00975 or KGLFJDOJ_01052. Rhea 19453.
- 2-oxoglutarate(2-) + L-aspartate(1-) <-> L-glutamate(1-) + oxaloacetate(2-) in the cytosol. aspartate transaminase (EC 2.6.1.1), encoded by KGLFJDOJ_04161 or KGLFJDOJ_02851. Rhea 21824.
- L-asparagine + H2O -> L-aspartate(1-) + ammonium in the periplasm. L-asparaginase (EC 3.5.1.1, 3.5.1.38, 3.5.5.4), encoded by KGLFJDOJ_01574. Rhea 21016.
- L-aspartate(1-) -> fumarate(2-) + ammonium in the cytosol. L-aspartase (EC 4.3.1.1), encoded by KGLFJDOJ_02955. Rhea 16601.
- L-asparagine + H2O -> L-aspartate(1-) + ammonium in the cytosol. L-asparaginase (EC 3.5.1.1, 3.5.1.38, 3.5.5.4), encoded by KGLFJDOJ_00312 or KGLFJDOJ_04064. Rhea 21016.
- L-aspartate(1-) + ATP(4-) + ammonium -> adenosine 5'-monophosphate(2-) + L-asparagine + hydron + diphosphate(3-) in the cytosol. asparagine synthetase (EC 6.3.1.1, 6.3.5.4), encoded by KGLFJDOJ_02498 or KGLFJDOJ_03914. Rhea 11372.
- L-aspartate(1-) + ATP(4-) + L-glutamine + H2O -> adenosine 5'-monophosphate(2-) + L-asparagine + L-glutamate(1-) + hydron + diphosphate(3-) in the cytosol. asparagine synthase (glutamine-hydrolysing) (EC 6.3.5.4), encoded by KGLFJDOJ_03914. Rhea 12228.

Subsystem: Alanine and Aspartate Metabolism